Cardiolipin Biosynthesis CL(i-13:0/a-15:0/i-22:0/a-15:0) (SMP0055876, PW056793)

Organism: Homo sapiens
Category: Disease

Description:
Cardiolipin (CL) is an important component of the inner mitochondrial membrane where it constitutes about 20% of the total lipid composition. It is essential for the optimal function of numerous enzymes that are involved in mitochondrial energy metabolism. (Wikipedia) Cardiolipin biosynthesis occurs mainly in the mitochondria, but there also exists an alternative synthesis route for CDP-diacylglycerol that takes place in the endoplasmic reticulum. This second route may supplement this pathway. All membrane-localized enzymes are coloured dark green in the image. First, dihydroxyacetone phosphate (or glycerone phosphate) from glycolysis is used by the cytosolic enzyme glycerol-3-phosphate dehydrogenase [NAD(+)] to synthesize sn-glycerol 3-phosphate. Second, the mitochondrial outer membrane enzyme glycerol-3-phosphate acyltransferase esterifies an acyl-group to the sn-1 position of sn-glycerol 3-phosphate to form 1-acyl-sn-glycerol 3-phosphate (lysophosphatidic acid or LPA). Third, the enzyme 1-acyl-sn-glycerol-3-phosphate acyltransferase converts LPA into phosphatidic acid (PA or 1,2-diacyl-sn-glycerol 3-phosphate) by esterifying an acyl-group to the sn-2 position of the glycerol backbone. PA is then transferred to the inner mitochondrial membrane to continue cardiolipin synthesis. Fourth, magnesium-dependent phosphatidate cytidylyltransferase catalyzes the conversion of PA into CDP-diacylglycerol. Fifth, CDP-diacylglycerol--glycerol-3-phosphate 3-phosphatidyltransferase synthesizes phosphatidylglycerophosphate (PGP). Sixth, phosphatidylglycerophosphatase and protein-tyrosine phosphatase dephosphorylates PGP to form phosphatidylglycerol (PG). Last, cardiolipin synthase catalyzes the synthesis of cardiolipin by transferring a phosphatidyl group from a second CDP-diacylglycerol to PG. It requires a divalent metal cation cofactor. Newly synthesized cardiolipins undergo remodeling, a process carried out by the enzyme tafazzin. A mutated tafazzin gene disrupts this post-synthetic remodeling and causes Barth syndrome (BTHS), an X-linked human disease (PMID: 16973164). BTHS patients seem to lack acyl specificity and consequently, many potential cardiolipin species can exist (PMID: 16226238).

Proteins:
Phosphatidate cytidylyltransferase 2 (CDS2, O95674); Cardiolipin synthase (CRLS1, Q9UJA2); CDP-diacylglycerol--glycerol-3-phosphate 3-phosphatidyltransferase, mitochondrial (PGS1, Q32NB8); Glycerol-3-phosphate acyltransferase 1, mitochondrial (GPAM, Q9HCL2); Glycerol-3-phosphate dehydrogenase [NAD(+)], cytoplasmic (GPD1, P21695); Phosphatidylglycerophosphatase and protein-tyrosine phosphatase 1 (PTPMT1, Q8WUK0); 1-acyl-sn-glycerol-3-phosphate acyltransferase epsilon (AGPAT5, Q9NUQ2)

Metabolites:
Anteisopentadecanoyl-CoA; CDP-DG(i-13:0/a-15:0); CDP-DG(i-22:0/a-15:0); CL(i-13:0/a-15:0/i-22:0/a-15:0); Coenzyme A; Cytidine monophosphate; Cytidine triphosphate; Dihydroxyacetone phosphate; Glycerol 3-phosphate; Hydrogen Ion; Isotridecanoyl-CoA; LPA(i-13:0/0:0); NAD; NADH; PA(i-13:0/a-15:0); PG(i-13:0/a-15:0); PGP(i-13:0/a-15:0); Phosphate; Pyrophosphate; Water

Steps:
1. NADH + Dihydroxyacetone phosphate + Hydrogen Ion => NAD + Glycerol 3-phosphate; enzyme: Glycerol-3-phosphate dehydrogenase [NAD(+)], cytoplasmic (GPD1)
2. Isotridecanoyl-CoA + Glycerol 3-phosphate => Coenzyme A + LPA(i-13:0/0:0); enzyme: Glycerol-3-phosphate acyltransferase 1, mitochondrial (GPAM)
3. LPA(i-13:0/0:0) + Anteisopentadecanoyl-CoA => Coenzyme A + PA(i-13:0/a-15:0); enzyme: 1-acyl-sn-glycerol-3-phosphate acyltransferase epsilon (AGPAT5)
4. Cytidine triphosphate + PA(i-13:0/a-15:0) => CDP-DG(i-13:0/a-15:0) + Pyrophosphate; enzyme: Phosphatidate cytidylyltransferase 2 (CDS2); EC 2.7.7.41
5. CDP-DG(i-13:0/a-15:0) + Glycerol 3-phosphate => PGP(i-13:0/a-15:0) + Cytidine monophosphate; enzyme: CDP-diacylglycerol--glycerol-3-phosphate 3-phosphatidyltransferase, mitochondrial (PGS1); EC 2.7.8.5
6. PGP(i-13:0/a-15:0) + Water => PG(i-13:0/a-15:0) + Phosphate; enzyme: Phosphatidylglycerophosphatase and protein-tyrosine phosphatase 1 (PTPMT1)
7. CDP-DG(i-22:0/a-15:0) + PG(i-13:0/a-15:0) => Cytidine monophosphate + CL(i-13:0/a-15:0/i-22:0/a-15:0); enzyme: Cardiolipin synthase (CRLS1)

Linked pathways:
Glycolysis via Dihydroxyacetone phosphate

References:
PMID 16678169, PMID 21173190, PMID 22409430, PMID 18238778, PMID 16460752, PMID 24549054, PMID 7772607, PMID 14702039, PMID 17974005